One subsystem of bin_10_operams (gzampieri/coco_paper), a genome-scale metabolic model of an organism or community that the file does not name: 3 reactions and 5 genes.
The model file names no subsystems; reactions are grouped by the subsystem or pathway that their identifiers have in BiGG, VMH, KEGG or MetaCyc, so a group may be only a fragment of its pathway.

1. 2-oxoglutarate synthase (rev), EC 1.2.7.3
   2-Oxoglutarate + CoA + H+ + Oxidized ferredoxin => CO2 + Succinyl-CoA + Reduced ferredoxin  (cytosol)
   Genes: bin_10_operams__1_105 and bin_10_operams__1_106

2. Pyruvate carboxylase, EC 6.4.1.1
   ATP + Bicarbonate + Pyruvate => ADP + H+ + Oxaloacetate + Phosphate  (cytosol)
   Genes: bin_10_operams__17_38 or bin_10_operams__17_39

3. Pyruvate dehydrogenase (dihydrolipoamide dehydrogenase) reversible, EC 1.8.1.4
   NAD+ + Dihydrolipoamide => H+ + NADH + Lipoamide  (cytosol)
   Genes: bin_10_operams__4_104

Genes: bin_10_operams__1_105, bin_10_operams__1_106, bin_10_operams__17_38, bin_10_operams__17_39, bin_10_operams__4_104

Subsystem: TCA cycle